A KEGG organism pathway
Organism: Mycobacterium tuberculosis H37Rv (Prokaryotes > Bacteria > Actinomycetota > Mycobacterium) (part 6 of 8)
The steps and any description are KEGG's general ones. This genome's genes are matched to them by orthology.

[Further reactions]
Hexadecanoic acid <=> Palmitoyl-CoA. ATP + Hexadecanoic acid + CoA <=> AMP + Palmitoyl-CoA + Diphosphate (R01280, EC 6.2.1.3). Catalysed by long-chain-fatty-acid---CoA ligase: RVBD_2187; long-chain-fatty-acid---CoA ligase: RVBD_3089.
Ubiquinone + NADH + H+ => Ubiquinol + NAD+. Ubiquinone + NADH + H+ + 4 H+ <=> Ubiquinol + NAD+ + 4 H+ (R11945, EC 7.1.1.2). Catalysed by NADH-quinone oxidoreductase subunit A: RVBD_3145; NADH-quinone oxidoreductase subunit B: RVBD_3146; NADH-quinone oxidoreductase subunit C: RVBD_3147; NADH-quinone oxidoreductase subunit D: NuoD, RVBD_3148; NADH-quinone oxidoreductase subunit E: RVBD_3149; NADH-quinone oxidoreductase subunit F: RVBD_3150; NADH-quinone oxidoreductase subunit G: RVBD_3151; NADH-quinone oxidoreductase subunit H: RVBD_3152; NADH-quinone oxidoreductase subunit I: RVBD_3153; NADH-quinone oxidoreductase subunit J: RVBD_3154; NADH-quinone oxidoreductase subunit K: RVBD_3155; NADH-quinone oxidoreductase subunit L: RVBD_3156; NADH-quinone oxidoreductase subunit M: RVBD_3157; NADH-quinone oxidoreductase subunit N: RVBD_3158.
D-Ribose 5-phosphate <=> 5-Phospho-alpha-D-ribose 1-diphosphate. ATP + D-Ribose 5-phosphate <=> AMP + 5-Phospho-alpha-D-ribose 1-diphosphate (R01049, EC 2.7.6.1). Catalysed by ribose-phosphate pyrophosphokinase: RVBD_1017c.
D-Ribose 5-phosphate + D-Glyceraldehyde 3-phosphate + L-Glutamine <=> Pyridoxal phosphate. D-Ribose 5-phosphate + D-Glyceraldehyde 3-phosphate + L-Glutamine <=> Pyridoxal phosphate + L-Glutamate + 3 H2O + Orthophosphate (R10089, EC 4.3.3.6). Catalysed by pyridoxal 5'-phosphate synthase pdxS subunit: RVBD_2606c; pyridoxal 5'-phosphate synthase pdxT subunit: RVBD_2604c.
2-Oxoadipate <=> Glutaryl-CoA. 2-Oxoadipate + CoA + NAD+ <=> Glutaryl-CoA + CO2 + NADH + H+ (R01933, EC 1.2.1.-). Catalysed by dihydrolipoyl dehydrogenase: RVBD_0462.
Malonyl-[acyl-carrier protein] + Hexadecanoyl-[acp] <=> 3-Oxostearoyl-[acp]. Hexadecanoyl-[acp] + Malonyl-[acyl-carrier protein] <=> 3-Oxostearoyl-[acp] + Acyl-carrier protein + CO2 (R07762, EC 2.3.1.-). Catalysed by fatty acid synthase, bacteria type: RVBD_2524c.
3-Oxostearoyl-[acp] <=> (3R)-3-Hydroxyoctadecanoyl-[acyl-carrier protein]. 3-Oxostearoyl-[acp] + NADPH + H+ <=> (3R)-3-Hydroxyoctadecanoyl-[acyl-carrier protein] + NADP+ (R07763, EC 1.1.1.100, 2.3.1.-). Catalysed by 3-oxoacyl-[acyl-carrier protein] reductase: RVBD_0242c, RVBD_1350; fatty acid synthase, bacteria type: RVBD_2524c.
(3R)-3-Hydroxyoctadecanoyl-[acyl-carrier protein] <=> (2E)-Octadecenoyl-[acp]. (3R)-3-Hydroxyoctadecanoyl-[acyl-carrier protein] <=> (2E)-Octadecenoyl-[acp] + H2O (R07764, EC 2.3.1.-). Catalysed by fatty acid synthase, bacteria type: RVBD_2524c.
(2E)-Octadecenoyl-[acp] <=> Octadecanoyl-[acyl-carrier protein]. (2E)-Octadecenoyl-[acp] + NADH + H+ <=> Octadecanoyl-[acyl-carrier protein] + NAD+ (R07765, EC 2.3.1.-). Catalysed by fatty acid synthase, bacteria type: RVBD_2524c.
Retinol <=> Retinal. Retinol + NAD+ <=> Retinal + NADH + H+ (R02124, EC 1.1.1.1). Catalysed by alcohol dehydrogenase: RVBD_1530; S-(hydroxymethyl)glutathione dehydrogenase / alcohol dehydrogenase: RVBD_0761c; alcohol dehydrogenase, propanol-preferring: RVBD_1862.
CoA <=> Acyl-carrier protein. CoA + Apo-[acyl-carrier protein] <=> Adenosine 3',5'-bisphosphate + Acyl-carrier protein (R01625, EC 2.7.8.7). Catalysed by holo-[acyl-carrier protein] synthase: RVBD_2523c; enterobactin synthetase component D / holo-[acyl-carrier protein] synthase: RVBD_2794c.
Pantetheine 4'-phosphate <=> Dephospho-CoA. Dephospho-CoA + H2O <=> Pantetheine 4'-phosphate + AMP (R03036, EC 3.6.1.9). Catalysed by nucleoside triphosphate diphosphatase: RVBD_1021.
Hexadecanoyl-[acp] <=> Hexadecenoyl-[acyl-carrier protein]. Hexadecanoyl-[acp] + 2 Reduced ferredoxin + Oxygen + 2 H+ <=> Hexadecenoyl-[acyl-carrier protein] + 2 Oxidized ferredoxin + 2 H2O (R08161, EC 1.14.19.2). Catalysed by acyl-[acyl-carrier protein] desaturase: RVBD_0824c; acyl-[acyl-carrier protein] desaturase: RVBD_1094.
Hexadecanoyl-[acp] <=> Palmitoyl-CoA. Hexadecanoyl-[acp] + CoA <=> Palmitoyl-CoA + Acyl-carrier protein (R10700, EC 2.3.1.-). Catalysed by fatty acid synthase, bacteria type: RVBD_2524c.
Acetoacetyl-CoA <=> Acetoacetate. Succinyl-CoA + Acetoacetate <=> Succinate + Acetoacetyl-CoA (R00410, EC 2.8.3.5). Catalysed by 3-oxoacid CoA-transferase subunit A: RVBD_2504c; 3-oxoacid CoA-transferase subunit B: RVBD_2503c.
Acetoacetyl-CoA <=> (S)-3-Hydroxybutanoyl-CoA. (S)-3-Hydroxybutanoyl-CoA + NADP+ <=> Acetoacetyl-CoA + NADPH + H+ (R01976, EC 1.1.1.157). Catalysed by 3-hydroxybutyryl-CoA dehydrogenase: RVBD_0468, RVBD_1715.
(S)-3-Hydroxybutanoyl-CoA <=> (R)-3-Hydroxybutanoyl-CoA (R03276, EC 5.1.2.3). Catalysed by 3-hydroxyacyl-CoA dehydrogenase / enoyl-CoA hydratase / 3-hydroxybutyryl-CoA epimerase: RVBD_0860.
3-Oxopropanoate <=> beta-Alanine. beta-Alanine + 2-Oxoglutarate <=> 3-Oxopropanoate + L-Glutamate (R00908, EC 2.6.1.19). Catalysed by 4-aminobutyrate aminotransferase / (S)-3-amino-2-methylpropionate transaminase / 5-aminovalerate transaminase: RVBD_2589.
Propanoyl-CoA <=> Propanoyl phosphate. Propanoyl-CoA + Orthophosphate <=> Propanoyl phosphate + CoA (R00921, EC 2.3.1.8). Catalysed by phosphate acetyltransferase: RVBD_0408.
Propanoyl-CoA <=> 2-Methylacetoacetyl-CoA. Propanoyl-CoA + Acetyl-CoA <=> CoA + 2-Methylacetoacetyl-CoA (R00927, EC 2.3.1.16). Catalysed by acetyl-CoA acyltransferase: RVBD_3546, RVBD_3556c, RVBD_2790c.
Propanoyl-CoA <=> Enzyme N6-(S-propyldihydrolipoyl)lysine. Propanoyl-CoA + Enzyme N6-(dihydrolipoyl)lysine <=> CoA + Enzyme N6-(S-propyldihydrolipoyl)lysine (R10998, EC 2.3.1.168). Catalysed by 2-oxoisovalerate dehydrogenase E2 component (dihydrolipoyl transacylase): RVBD_2495c.
2,5-Dichloro-4-oxohex-2-enedioate <=> 2,5-Dichloro-carboxymethylenebut-2-en-4-olide. 2,5-Dichloro-carboxymethylenebut-2-en-4-olide + H2O <=> 2,5-Dichloro-4-oxohex-2-enedioate (R06835, EC 3.1.1.45). Catalysed by carboxymethylenebutenolidase: RVBD_2054, RVBD_2765.
L-Glutamate <=> L-Glutamine. L-Glutamine + H2O <=> L-Glutamate + Ammonia (R00256, EC 3.5.1.2, 6.3.5.5). Catalysed by carbamoyl-phosphate synthase large subunit: RVBD_1384; carbamoyl-phosphate synthase small subunit: RVBD_1383; phosphoribosylformylglycinamidine synthase subunit PurQ / glutaminase: RVBD_0788.
L-Glutamate <=> D-Glutamate (R00260, EC 5.1.1.3). Catalysed by glutamate racemase: RVBD_1338.
2-Oxoglutarate <=> L-Glutamate. 2 L-Glutamate + NADP+ <=> L-Glutamine + 2-Oxoglutarate + NADPH + H+ (R00114, EC 1.4.1.13). Catalysed by glutamate synthase (NADPH) large chain: RVBD_3859c; glutamate synthase (NADPH) small chain: RVBD_3858c.
L-Glutamate <=> (S)-1-Pyrroline-5-carboxylate. (S)-1-Pyrroline-5-carboxylate + NAD+ + 2 H2O <=> L-Glutamate + NADH + H+ (R00707, EC 1.2.1.88). Catalysed by 1-pyrroline-5-carboxylate dehydrogenase: RVBD_1187.
2-Oxoglutarate <=> L-Glutamate. L-Glutamate + NAD+ + H2O <=> 2-Oxoglutarate + Ammonia + NADH + H+ (R00243, EC 1.4.1.2). Catalysed by glutamate dehydrogenase: RVBD_2476c.
Glycine + 2-Oxoglutarate <=> Glyoxylate + L-Glutamate. Glycine + H2O + Oxygen <=> Glyoxylate + Ammonia + Hydrogen peroxide (R00366, EC 1.4.3.3). Catalysed by D-amino-acid oxidase: RVBD_1905c.
L-erythro-4-Hydroxyglutamate <=> L-1-Pyrroline-3-hydroxy-5-carboxylate. L-1-Pyrroline-3-hydroxy-5-carboxylate + NAD+ + 2 H2O <=> L-erythro-4-Hydroxyglutamate + NADH + H+ (R04444, EC 1.2.1.88). Catalysed by 1-pyrroline-5-carboxylate dehydrogenase: RVBD_1187.
L-erythro-4-Hydroxyglutamate <=> L-1-Pyrroline-3-hydroxy-5-carboxylate. L-1-Pyrroline-3-hydroxy-5-carboxylate + NADP+ + 2 H2O <=> L-erythro-4-Hydroxyglutamate + NADPH + H+ (R04445, EC 1.2.1.88). Catalysed by 1-pyrroline-5-carboxylate dehydrogenase: RVBD_1187.
L-erythro-4-Hydroxyglutamate <=> L-4-Hydroxyglutamate semialdehyde. L-erythro-4-Hydroxyglutamate + NADH + H+ <=> L-4-Hydroxyglutamate semialdehyde + NAD+ + H2O (R05051, EC 1.2.1.88). Catalysed by 1-pyrroline-5-carboxylate dehydrogenase: RVBD_1187.
Glyoxylate <=> Glycolate. Glycolate + Acceptor <=> Glyoxylate + Reduced acceptor (R00476, EC 1.1.99.14). Catalysed by glycolate dehydrogenase FAD-linked subunit: RVBD_1257c, RVBD_2280.
Pyruvate <=> (S)-Lactate. (S)-Lactate + 2 Ferricytochrome c <=> Pyruvate + 2 Ferrocytochrome c + 2 H+ (R00196, EC 1.1.2.3). Catalysed by L-lactate dehydrogenase (cytochrome): RVBD_1872c.
Acetate <=> Acetyl adenylate. ATP + Acetate <=> Diphosphate + Acetyl adenylate (R00316, EC 6.2.1.1). Catalysed by acetyl-CoA synthetase: RVBD_3667.
Acetyl adenylate <=> Acetyl-CoA. Acetyl adenylate + CoA <=> AMP + Acetyl-CoA (R00236, EC 6.2.1.1). Catalysed by acetyl-CoA synthetase: RVBD_3667.
Acetaldehyde <=> Acetate. Acetaldehyde + NAD+ + H2O <=> Acetate + NADH + H+ (R00710, EC 1.2.1.3). Catalysed by aldehyde dehydrogenase (NAD+): RVBD_0147, RVBD_0223c, RVBD_0768.
Acetaldehyde <=> Acetate. Acetaldehyde + NADP+ + H2O <=> Acetate + NADPH + H+ (R00711, EC 1.2.1.-). Catalysed by aldehyde dehydrogenase: RVBD_0458.
Acetyl phosphate <=> Acetate. Acetyl phosphate + H2O <=> Acetate + Orthophosphate (R00317, EC 3.6.1.7). Catalysed by acylphosphatase: RVBD_2922A.
Pyruvate <=> L-Cysteine. L-Cysteine + H2O <=> Hydrogen sulfide + Pyruvate + Ammonia (R00782, EC 4.4.1.13). Catalysed by cysteine-S-conjugate beta-lyase: RVBD_0075, RVBD_2294.
L-Cystine <=> Thiocysteine. L-Cystine + H2O <=> Pyruvate + Ammonia + Thiocysteine (R02408, EC 4.4.1.13). Catalysed by cysteine-S-conjugate beta-lyase: RVBD_0075, RVBD_2294.
D-Alanine <=> D-Alanyl-D-alanine. ATP + 2 D-Alanine <=> ADP + Orthophosphate + D-Alanyl-D-alanine (R01150, EC 6.3.2.4). Catalysed by D-alanine-D-alanine ligase: RVBD_2981c.
Pyruvate <=> Mercaptopyruvate. Mercaptopyruvate + Thioredoxin <=> Hydrogen sulfide + Pyruvate + Thioredoxin disulfide (R03105, EC 2.8.1.2). Catalysed by thiosulfate/3-mercaptopyruvate sulfurtransferase: RVBD_0815c, RVBD_2291, RVBD_3117, RVBD_3283.
L-Cysteine + [Enzyme]-cysteine <=> [Enzyme]-S-sulfanylcysteine. [Enzyme]-cysteine + L-Cysteine <=> [Enzyme]-S-sulfanylcysteine + L-Alanine (R07460, EC 2.8.1.7). Catalysed by cysteine desulfurase: RVBD_3025c.
3-Sulfino-L-alanine <=> Hypotaurine. 3-Sulfino-L-alanine <=> Hypotaurine + CO2 (R02466, EC 4.1.1.15). Catalysed by glutamate decarboxylase: RVBD_3432c.
Taurine <=> L-Cysteate. L-Cysteate <=> Taurine + CO2 (R01682, EC 4.1.1.15). Catalysed by glutamate decarboxylase: RVBD_3432c.
Phosphoenolpyruvate <=> Pyruvate. Nucleoside triphosphate + Pyruvate <=> NDP + Phosphoenolpyruvate (R02320, EC 2.7.1.40). Catalysed by pyruvate kinase: RVBD_1617.
Phosphoenolpyruvate <=> Enolpyruvoyl-2-diphospho-5'-guanosine. Phosphoenolpyruvate + GTP <=> Enolpyruvoyl-2-diphospho-5'-guanosine + Diphosphate (R12646, EC 2.7.7.105). Catalysed by 2-phospho-L-lactate/phosphoenolpyruvate guanylyltransferase: RVBD_2983.
Enolpyruvoyl-2-diphospho-5'-guanosine <=> Dehydro coenzyme F420-0. Enolpyruvoyl-2-diphospho-5'-guanosine + 7,8-Didemethyl-8-hydroxy-5-deazariboflavin <=> GMP + Dehydro coenzyme F420-0 (R12648, EC 2.7.8.28). Catalysed by LPPG:FO 2-phospho-L-lactate transferase: RVBD_3261.
Dehydro coenzyme F420-0 <=> Coenzyme F420-0. Coenzyme F420-0 + FMN <=> Dehydro coenzyme F420-0 + Reduced FMN (R12720, EC 1.3.8.17). Catalysed by dehydro coenzyme F420 reductase / coenzyme F420-0:L-glutamate ligase / coenzyme F420-1:gamma-L-glutamate ligase: RVBD_3262.
Oxaloacetate <=> L-Aspartate. L-Aspartate + H2O + Oxygen <=> Oxaloacetate + Ammonia + Hydrogen peroxide (R00357, EC 1.4.3.16). Catalysed by L-aspartate oxidase: RVBD_1595.
2-Oxoglutarate <=> Succinyl-CoA. 2-Oxoglutarate + CoA + NAD+ <=> Succinyl-CoA + CO2 + NADH + H+ (R08549, EC 1.2.1.105). Catalysed by dihydrolipoyl dehydrogenase: RVBD_0462; multifunctional 2-oxoglutarate metabolism enzyme: RVBD_1248c.
D-Glutamate <=> D-Glutamine. D-Glutamine + H2O <=> D-Glutamate + Ammonia (R01579, EC 3.5.1.2). Catalysed by phosphoribosylformylglycinamidine synthase subunit PurQ / glutaminase: RVBD_0788.
Lanosterol <=> 4,4-Dimethyl-5alpha-cholesta-8,14,24-trien-3beta-ol. Lanosterol + 6 Reduced ferredoxin + 6 H+ + 3 Oxygen <=> 4,4-Dimethyl-5alpha-cholesta-8,14,24-trien-3beta-ol + Formate + 6 Oxidized ferredoxin + 4 H2O (R12323, EC 1.14.15.36). Catalysed by sterol 14alpha-demethylase: RVBD_0764c.
2-Methylpropanoyl-CoA <=> 2-Methylprop-2-enoyl-CoA. 2-Methylpropanoyl-CoA + Acceptor <=> 2-Methylprop-2-enoyl-CoA + Reduced acceptor (R02661, EC 1.3.8.5, 1.3.8.7). Catalysed by acyl-CoA dehydrogenase: RVBD_0131c, RVBD_0154c, RVBD_0231, RVBD_0975c, RVBD_3140; short-chain 2-methylacyl-CoA dehydrogenase: RVBD_2500c.
2-Methylprop-2-enoyl-CoA <=> (S)-3-Hydroxyisobutyryl-CoA. 2-Methylprop-2-enoyl-CoA + H2O <=> (S)-3-Hydroxyisobutyryl-CoA (R04224, EC 4.2.1.17). Catalysed by enoyl-CoA hydratase: RVBD_1070c, RVBD_1472, RVBD_2486, RVBD_3039c; 3-hydroxyacyl-CoA dehydrogenase / enoyl-CoA hydratase / 3-hydroxybutyryl-CoA epimerase: RVBD_0860.
(S)-3-Hydroxyisobutyrate <=> (S)-Methylmalonate semialdehyde. (S)-3-Hydroxyisobutyrate + NAD+ <=> (S)-Methylmalonate semialdehyde + NADH + H+ (R05066, EC 1.1.1.31). Catalysed by 3-hydroxyisobutyrate dehydrogenase: RVBD_0751c.
(S)-Methylmalonate semialdehyde <=> Propanoyl-CoA. (S)-Methylmalonate semialdehyde + CoA + NAD+ <=> Propanoyl-CoA + CO2 + NADH + H+ (R00935, EC 1.2.1.27). Catalysed by malonate-semialdehyde dehydrogenase (acetylating) / methylmalonate-semialdehyde dehydrogenase: RVBD_0753c.
(S)-Methylmalonate semialdehyde <=> Methylmalonate. (S)-Methylmalonate semialdehyde + NAD+ + H2O <=> Methylmalonate + NADH + H+ (R03869, EC 1.2.1.3). Catalysed by aldehyde dehydrogenase (NAD+): RVBD_0147, RVBD_0223c, RVBD_0768.
(S)-Methylmalonate semialdehyde <=> L-3-Aminoisobutanoate. L-3-Aminoisobutanoate + 2-Oxoglutarate <=> (S)-Methylmalonate semialdehyde + L-Glutamate (R04188, EC 2.6.1.22). Catalysed by 4-aminobutyrate aminotransferase / (S)-3-amino-2-methylpropionate transaminase / 5-aminovalerate transaminase: RVBD_2589.
2-Methylpropanoyl-CoA <=> [Dihydrolipoyllysine-residue (2-methylpropanoyl)transferase] S-(2-methylpropanoyl)dihydrolipoyllysine. 2-Methylpropanoyl-CoA + Enzyme N6-(dihydrolipoyl)lysine <=> CoA + [Dihydrolipoyllysine-residue (2-methylpropanoyl)transferase] S-(2-methylpropanoyl)dihydrolipoyllysine (R02662, EC 2.3.1.168). Catalysed by 2-oxoisovalerate dehydrogenase E2 component (dihydrolipoyl transacylase): RVBD_2495c.
2-Phenylacetamide <=> Phenylacetic acid. 2-Phenylacetamide + H2O <=> Phenylacetic acid + Ammonia (R02540, EC 3.5.1.4). Catalysed by amidase: RVBD_1263, RVBD_2363, RVBD_2888c, RVBD_3175, RVBD_3375.
L-Phenylalanine <=> 2-Phenylacetamide. L-Phenylalanine + Oxygen <=> 2-Phenylacetamide + CO2 (R00698, EC 1.11.1.21). Catalysed by catalase-peroxidase: RVBD_1908c.
Mandelonitrile <=> Prunasin. Prunasin + H2O <=> Mandelonitrile + D-Glucose (R02558, EC 3.2.1.21). Catalysed by beta-glucosidase: RVBD_0186.
Prunasin <=> Amygdalin. Prunasin + D-Glucose <=> Amygdalin + H2O (R02985, EC 3.2.1.21). Catalysed by beta-glucosidase: RVBD_0186.
Quercetin <=> Isoquercitrin. Isoquercitrin + H2O <=> Quercetin + beta-D-Glucose (R13065, EC 3.2.1.21). Catalysed by beta-glucosidase: RVBD_0186.
4-Coumaryl alcohol <=> p-Hydroxyphenyl lignin (R04007, EC 1.11.1.21). Catalysed by catalase-peroxidase: RVBD_1908c.
Coniferyl alcohol <=> Guaiacyl lignin (R02596, EC 1.11.1.21). Catalysed by catalase-peroxidase: RVBD_1908c.
Sinapyl alcohol <=> Syringyl lignin (R03919, EC 1.11.1.21). Catalysed by catalase-peroxidase: RVBD_1908c.
Itaconate <=> Itaconyl-CoA. ATP + Itaconate + CoA <=> ADP + Orthophosphate + Itaconyl-CoA (R02404, EC 6.2.1.5). Catalysed by succinyl-CoA synthetase alpha subunit: RVBD_0952; succinyl-CoA synthetase beta subunit: RVBD_0951.
D-Fructose 6-phosphate <=> D-Fructose 1,6-bisphosphate. Diphosphate + D-Fructose 6-phosphate <=> Orthophosphate + D-Fructose 1,6-bisphosphate (R00764, EC 2.7.1.90). Catalysed by ATP-dependent phosphofructokinase / diphosphate-dependent phosphofructokinase: RVBD_3010c.
GTP <=> GMP. GTP + H2O <=> GMP + Diphosphate (R00426, EC 3.6.1.9). Catalysed by nucleoside triphosphate diphosphatase: RVBD_1021.
GTP <=> Guanosine 3'-diphosphate 5'-triphosphate. ATP + GTP <=> AMP + Guanosine 3'-diphosphate 5'-triphosphate (R00429, EC 2.7.6.5). Catalysed by GTP diphosphokinase / guanosine-3',5'-bis(diphosphate) 3'-diphosphatase: RVBD_2583c.
Guanosine 3'-diphosphate 5'-triphosphate <=> Guanosine 3',5'-bis(diphosphate). Guanosine 3'-diphosphate 5'-triphosphate + H2O <=> Guanosine 3',5'-bis(diphosphate) + Orthophosphate (R03409, EC 3.6.1.11, 3.6.1.40). Catalysed by exopolyphosphatase / guanosine-5'-triphosphate,3'-diphosphate pyrophosphatase: RVBD_0496, RVBD_1026.
Guanosine 3',5'-bis(diphosphate) <=> GDP. Guanosine 3',5'-bis(diphosphate) + H2O <=> GDP + Diphosphate (R00336, EC 3.1.7.2). Catalysed by GTP diphosphokinase / guanosine-3',5'-bis(diphosphate) 3'-diphosphatase: RVBD_2583c.
GDP <=> GTP. GTP + Pyruvate <=> GDP + Phosphoenolpyruvate (R00430, EC 2.7.1.40). Catalysed by pyruvate kinase: RVBD_1617.
GTP <=> 3',5'-Cyclic GMP. GTP <=> 3',5'-Cyclic GMP + Diphosphate (R00434, EC 4.6.1.1). Catalysed by adenylate cyclase: RVBD_1264, RVBD_1625c, RVBD_3645.
Guanosine <=> Guanine. Guanosine + H2O <=> Guanine + D-Ribose (R01677, EC 3.2.2.1). Catalysed by purine nucleosidase: RVBD_3393.
Guanine <=> GMP. GMP + Diphosphate <=> Guanine + 5-Phospho-alpha-D-ribose 1-diphosphate (R01229, EC 2.4.2.8). Catalysed by hypoxanthine phosphoribosyltransferase: RVBD_3624c.
Xanthosine <=> Xanthine. Xanthosine + H2O <=> Xanthine + D-Ribose (R02143, EC 3.2.2.1). Catalysed by purine nucleosidase: RVBD_3393.
Xanthine <=> Xanthosine 5'-phosphate. Xanthosine 5'-phosphate + Diphosphate <=> Xanthine + 5-Phospho-alpha-D-ribose 1-diphosphate (R02142, EC 2.4.2.8). Catalysed by hypoxanthine phosphoribosyltransferase: RVBD_3624c.
Xanthosine <=> Xanthine. Xanthosine + Orthophosphate <=> Xanthine + alpha-D-Ribose 1-phosphate (R02297, EC 2.4.2.1). Catalysed by purine-nucleoside phosphorylase: RVBD_3307.
1,7-Dimethylxanthine <=> 5-Acetylamino-6-formylamino-3-methyluracil (R07940, EC 2.3.1.5). Catalysed by arylamine N-acetyltransferase: RVBD_3566c.
dGTP <=> dGMP. dGTP + H2O <=> dGMP + Diphosphate (R01855, EC 3.6.1.-). Catalysed by XTP/dITP diphosphohydrolase: RVBD_1341.
dGTP <=> Deoxyguanosine. dGTP + H2O <=> Deoxyguanosine + Triphosphate (R01856, EC 3.1.5.1). Catalysed by dGTPase: RVBD_2344c.
Deoxyguanosine <=> Guanine. Deoxyguanosine + Orthophosphate <=> Guanine + 2-Deoxy-D-ribose 1-phosphate (R01969, EC 2.4.2.1). Catalysed by purine-nucleoside phosphorylase: RVBD_3307.
Dihydrofolate <=> Folate. Dihydrofolate + NAD+ <=> Folate + NADH + H+ (R02235, EC 1.5.1.3). Catalysed by dihydrofolate reductase: RVBD_2763c.
Folate <=> Tetrahydrofolate. Tetrahydrofolate + 2 NAD+ <=> Folate + 2 NADH + 2 H+ (R00937, EC 1.5.1.3). Catalysed by dihydrofolate reductase: RVBD_2763c.
Tetrahydrofolate <=> 10-Formyltetrahydrofolate. 10-Formyltetrahydrofolate + H2O <=> Formate + Tetrahydrofolate (R00944, EC 3.5.1.10). Catalysed by formyltetrahydrofolate deformylase: RVBD_2964.
Folinic acid <=> 5,10-Methenyltetrahydrofolate. ATP + Folinic acid + H+ <=> ADP + Orthophosphate + 5,10-Methenyltetrahydrofolate (R02301, EC 6.3.3.2). Catalysed by 5-formyltetrahydrofolate cyclo-ligase: RVBD_0992c.
Tetrahydrofolate <=> 10-Formyltetrahydrofolate. L-Methionyl-tRNA + 10-Formyltetrahydrofolate <=> Tetrahydrofolate + N-Formylmethionyl-tRNA (R03940, EC 2.1.2.9). Catalysed by methionyl-tRNA formyltransferase: RVBD_1406.
Tetrahydrofolate <=> 5,10-Methenyltetrahydrofolate. 5'-Phosphoribosylglycinamide + 5,10-Methenyltetrahydrofolate + H2O <=> 5'-Phosphoribosyl-N-formylglycinamide + Tetrahydrofolate (R04326, EC 2.1.2.2). Catalysed by phosphoribosylglycinamide formyltransferase 1: RVBD_0956.
Folate <=> Tetrahydrofolate. Tetrahydrofolate + 2 NADP+ <=> Folate + 2 NADPH + 2 H+ (R00940, EC 1.5.1.3). Catalysed by dihydrofolate reductase: RVBD_2763c.
Dihydrofolate <=> Folate. Dihydrofolate + NADP+ <=> Folate + NADPH + H+ (R02236, EC 1.5.1.3). Catalysed by dihydrofolate reductase: RVBD_2763c.
L-Methionine <=> Methanethiol. O-Acetyl-L-homoserine + Methanethiol <=> L-Methionine + Acetate (R00651, EC 2.5.1.49). Catalysed by O-acetylhomoserine (thiol)-lyase: RVBD_3340.
Thiosulfate <=> Sulfite. Thiosulfate + Cyanide ion <=> Sulfite + Thiocyanate (R01931, EC 2.8.1.1). Catalysed by thiosulfate/3-mercaptopyruvate sulfurtransferase: RVBD_0815c, RVBD_2291, RVBD_3117, RVBD_3283.
Adenylyl sulfate <=> P1,P4-Bis(5'-adenosyl)tetraphosphate. Adenylyl sulfate + ATP <=> Sulfate + P1,P4-Bis(5'-adenosyl)tetraphosphate (R01618, EC 2.7.7.53). Catalysed by ATP adenylyltransferase: RVBD_2613c.
AMP <=> Adenosine. ATP + Adenosine <=> ADP + AMP (R00185, EC 2.7.1.20). Catalysed by adenosine kinase: RVBD_2202c.
Adenosine <=> Adenine. Adenosine + H2O <=> Adenine + D-Ribose (R01245, EC 3.2.2.1). Catalysed by purine nucleosidase: RVBD_3393.
Adenosine <=> Adenine. Adenosine + Orthophosphate <=> Adenine + alpha-D-Ribose 1-phosphate (R01561, EC 2.4.2.1). Catalysed by purine-nucleoside phosphorylase: RVBD_3307; purine-nucleoside/S-methyl-5'-thioadenosine phosphorylase / adenosine deaminase: RVBD_2149c.
AMP <=> Adenine. AMP + Diphosphate <=> Adenine + 5-Phospho-alpha-D-ribose 1-diphosphate (R00190, EC 2.4.2.7). Catalysed by adenine phosphoribosyltransferase: RVBD_2584c.
P1,P4-Bis(5'-adenosyl)tetraphosphate <=> ADP. ADP + ATP <=> Orthophosphate + P1,P4-Bis(5'-adenosyl)tetraphosphate (R00126, EC 2.7.7.53). Catalysed by ATP adenylyltransferase: RVBD_2613c.
ATP <=> AMP. ATP + H2O <=> AMP + Diphosphate (R00087, EC 3.6.1.9). Catalysed by nucleoside triphosphate diphosphatase: RVBD_1021.
ATP <=> 3',5'-Cyclic AMP. ATP <=> 3',5'-Cyclic AMP + Diphosphate (R00089, EC 4.6.1.1). Catalysed by adenylate cyclase: RVBD_1264, RVBD_1625c, RVBD_3645.
3',5'-Cyclic AMP <=> AMP. 3',5'-Cyclic AMP + H2O <=> AMP (R00191, EC 3.1.4.53). Catalysed by 3',5'-cyclic-AMP phosphodiesterase: RVBD_0805.
dATP <=> dADP. dATP + Pyruvate <=> dADP + Phosphoenolpyruvate (R01138, EC 2.7.1.40). Catalysed by pyruvate kinase: RVBD_1617.
dADP <=> dAMP. ATP + dAMP <=> ADP + dADP (R01547, EC 2.7.4.3). Catalysed by adenylate kinase: RVBD_0733.
Deoxyadenosine <=> Deoxyinosine. Deoxyadenosine + H2O <=> Deoxyinosine + Ammonia (R02556, EC 3.5.4.4). Catalysed by adenosine deaminase: RVBD_3313c.
Deoxyadenosine <=> Adenine. Deoxyadenosine + Orthophosphate <=> Adenine + 2-Deoxy-D-ribose 1-phosphate (R02557, EC 2.4.2.1). Catalysed by purine-nucleoside phosphorylase: RVBD_3307.
Methanethiol <=> Dimethyl sulfide. S-Adenosyl-L-methionine + Methanethiol <=> S-Adenosyl-L-homocysteine + Dimethyl sulfide (R11546, EC 2.1.1.334). Catalysed by methanethiol S-methyltransferase: RVBD_3238c.
Cob(I)yrinate a,c diamide <=> Adenosyl cobyrinate a,c diamide. Cob(I)yrinate a,c diamide + ATP <=> Adenosyl cobyrinate a,c diamide + Triphosphate (R05220, EC 2.5.1.17). Catalysed by cob(I)alamin adenosyltransferase: RVBD_1314c; cob(I)alamin adenosyltransferase: RVBD_2849c.
1-(5'-Phosphoribosyl)-5-amino-4-imidazolecarboxamide <=> 5-Amino-4-imidazolecarboxyamide. 1-(5'-Phosphoribosyl)-5-amino-4-imidazolecarboxamide + Diphosphate <=> 5-Amino-4-imidazolecarboxyamide + 5-Phospho-alpha-D-ribose 1-diphosphate (R04378, EC 2.4.2.7). Catalysed by adenine phosphoribosyltransferase: RVBD_2584c.
Inosine <=> Hypoxanthine. Inosine + H2O <=> Hypoxanthine + D-Ribose (R01770, EC 3.2.2.1). Catalysed by purine nucleosidase: RVBD_3393.
Hypoxanthine <=> Deoxyinosine. Deoxyinosine + Orthophosphate <=> Hypoxanthine + 2-Deoxy-D-ribose 1-phosphate (R02748, EC 2.4.2.1). Catalysed by purine-nucleoside phosphorylase: RVBD_3307.
IMP <=> Hypoxanthine. IMP + Diphosphate <=> Hypoxanthine + 5-Phospho-alpha-D-ribose 1-diphosphate (R01132, EC 2.4.2.8). Catalysed by hypoxanthine phosphoribosyltransferase: RVBD_3624c.
IMP <=> GMP. IMP + Ammonia + NADP+ <=> GMP + NADPH + H+ (R01134, EC 1.7.1.7). Catalysed by GMP reductase: RVBD_1843c.
Dimethylallyl diphosphate <=> tRNA containing 6-isopentenyladenosine. Dimethylallyl diphosphate + tRNA adenine <=> Diphosphate + tRNA containing 6-isopentenyladenosine (R01122, EC 2.5.1.75). Catalysed by tRNA dimethylallyltransferase: RVBD_2727c.
3-Methyl-2-oxobutanoic acid <=> L-Valine. L-Valine + Pyruvate <=> 3-Methyl-2-oxobutanoic acid + L-Alanine (R01215, EC 2.6.1.66). Catalysed by alanine-synthesizing transaminase: RVBD_0337c.
3-Methyl-2-oxobutanoic acid <=> [Dihydrolipoyllysine-residue (2-methylpropanoyl)transferase] S-(2-methylpropanoyl)dihydrolipoyllysine. 3-Methyl-2-oxobutanoic acid + Enzyme N6-(lipoyl)lysine <=> [Dihydrolipoyllysine-residue (2-methylpropanoyl)transferase] S-(2-methylpropanoyl)dihydrolipoyllysine + CO2 (R01701, EC 1.2.4.4). Catalysed by 2-oxoisovalerate dehydrogenase E1 component subunit alpha: RVBD_2497c; 2-oxoisovalerate dehydrogenase E1 component subunit beta: RVBD_2496c.
2-Oxobutanoate <=> 2-(alpha-Hydroxypropyl)thiamine diphosphate. 2-Oxobutanoate + Thiamin diphosphate <=> 2-(alpha-Hydroxypropyl)thiamine diphosphate + CO2 (R10996, EC 1.2.4.4). Catalysed by 2-oxoisovalerate dehydrogenase E1 component subunit alpha: RVBD_2497c; 2-oxoisovalerate dehydrogenase E1 component subunit beta: RVBD_2496c.
2-(alpha-Hydroxypropyl)thiamine diphosphate <=> Enzyme N6-(S-propyldihydrolipoyl)lysine. 2-(alpha-Hydroxypropyl)thiamine diphosphate + Enzyme N6-(lipoyl)lysine <=> Enzyme N6-(S-propyldihydrolipoyl)lysine + Thiamin diphosphate (R10997, EC 1.2.4.4). Catalysed by 2-oxoisovalerate dehydrogenase E1 component subunit alpha: RVBD_2497c; 2-oxoisovalerate dehydrogenase E1 component subunit beta: RVBD_2496c.
(S)-3-Methyl-2-oxopentanoic acid <=> [Dihydrolipoyllysine-residue (2-methylpropanoyl)transferase] S-(2-methylbutanoyl)dihydrolipoyllysine. (S)-3-Methyl-2-oxopentanoic acid + Enzyme N6-(lipoyl)lysine <=> [Dihydrolipoyllysine-residue (2-methylpropanoyl)transferase] S-(2-methylbutanoyl)dihydrolipoyllysine + CO2 (R04225, EC 1.2.4.4). Catalysed by 2-oxoisovalerate dehydrogenase E1 component subunit alpha: RVBD_2497c; 2-oxoisovalerate dehydrogenase E1 component subunit beta: RVBD_2496c.
(S)-2-Methylbutanoyl-CoA <=> [Dihydrolipoyllysine-residue (2-methylpropanoyl)transferase] S-(2-methylbutanoyl)dihydrolipoyllysine. (S)-2-Methylbutanoyl-CoA + Enzyme N6-(dihydrolipoyl)lysine <=> CoA + [Dihydrolipoyllysine-residue (2-methylpropanoyl)transferase] S-(2-methylbutanoyl)dihydrolipoyllysine (R03174, EC 2.3.1.168). Catalysed by 2-oxoisovalerate dehydrogenase E2 component (dihydrolipoyl transacylase): RVBD_2495c.
D-Fructose 1-phosphate <=> Glycerone phosphate. D-Fructose 1-phosphate <=> Glycerone phosphate + D-Glyceraldehyde (R02568, EC 4.1.2.13). Catalysed by fructose-bisphosphate aldolase, class II: RVBD_0363c.
beta-D-Glucose <=> beta-D-Glucose 6-phosphate. ATP + beta-D-Glucose <=> ADP + beta-D-Glucose 6-phosphate (R01600, EC 2.7.1.2). Catalysed by glucokinase: RVBD_0650.
beta-D-Glucose <=> beta-D-Glucose 6-phosphate. Polyphosphate + beta-D-Glucose <=> Polyphosphate + beta-D-Glucose 6-phosphate (R02187, EC 2.7.1.63). Catalysed by polyphosphate glucokinase: RVBD_2702.
CTP <=> CMP. CTP + H2O <=> CMP + Diphosphate (R00515, EC 3.6.1.9, 3.6.1.-). Catalysed by nucleoside triphosphate diphosphatase: RVBD_1021; nucleoside triphosphate pyrophosphatase: RVBD_3282.
Cytidine <=> Uridine. Cytidine + H2O <=> Uridine + Ammonia (R01878, EC 3.5.4.5). Catalysed by cytidine deaminase: RVBD_3315c.
CDP <=> CMP. ATP + CMP <=> ADP + CDP (R00512, EC 2.7.4.25). Catalysed by CMP/dCMP kinase: RVBD_1712.
dCTP <=> dUTP. dCTP + H2O <=> dUTP + Ammonia (R02325, EC 3.5.4.13). Catalysed by dCTP deaminase: RVBD_0321.
dUDP <=> dUMP. ATP + dUMP <=> ADP + dUDP (R02098, EC 2.7.4.9). Catalysed by dTMP kinase: RVBD_3247c.
(S)-5-Amino-3-oxohexanoic acid <=> L-3-Aminobutyryl-CoA. (S)-5-Amino-3-oxohexanoic acid + Acetyl-CoA <=> L-3-Aminobutyryl-CoA + Acetoacetate (R10564, EC 2.3.1.247). Catalysed by 3-keto-5-aminohexanoate cleavage enzyme: RVBD_1718.
D-Proline <=> 1-Pyrroline-2-carboxylate. D-Proline + Oxygen <=> 1-Pyrroline-2-carboxylate + Hydrogen peroxide (R02894, EC 1.4.3.3). Catalysed by D-amino-acid oxidase: RVBD_1905c.
L-Serine <=> Dehydroalanine. L-Serine <=> Dehydroalanine + H2O (R00590, EC 4.3.1.17). Catalysed by L-serine dehydratase: RVBD_0069c.
L-Serine <=> L-Cysteine. L-Serine + Hydrogen sulfide <=> L-Cysteine + H2O (R00891, EC 4.2.1.22). Catalysed by cystathionine beta-synthase: RVBD_1077.

The pathway described above: Metabolic pathways - Mycobacterium tuberculosis H37Rv
KEGG pathway mtv01100
